AGORA2 Bacteroides ureolyticus DSM 20703: Histidine metabolism
Organism: Bacteroides ureolyticus DSM 20703
11 reactions and 10 genes.

1. ATP phosphoribosyltransferase (ATPPRT), EC 2.4.2.17
   ATP + 5-Phospho-alpha-D-ribose 1-diphosphate → Diphosphate + 1-(5-Phosphoribosyl)-ATP  (cytosol)
   Genes: 1121102.3.1369_1.peg or 1121102.3.653_3.peg

2. phosphoribosyl-ATP pyrophosphatase (PRATPP), EC 3.6.1.31
   H2O + 1-(5-Phosphoribosyl)-ATP → H+ + Diphosphate + 1-(5-Phosphoribosyl)-AMP  (cytosol)
   Genes: 1121102.3.483_5_4.peg

3. phosphoribosyl-AMP cyclohydrolase (PRAMPC), EC 3.5.4.19
   H2O + 1-(5-Phosphoribosyl)-AMP → 1-(5-Phosphoribosyl)-5-[(5-phosphoribosylamino)methylideneamino]imidazole-4-carboxamide  (cytosol)
   Genes: 1121102.3.483_5_4.peg

4. 1-(5-phosphoribosyl)-5-[(5-phosphoribosylamino)methylideneamino)imidazole-4-carboxamide isomerase (PRMICI), EC 5.3.1.16
   1-(5-Phosphoribosyl)-5-[(5-phosphoribosylamino)methylideneamino]imidazole-4-carboxamide ⇌ 5-[(5-phospho-1-deoxyribulos-1-ylamino)methylideneamino]-1-(5-phosphoribosyl)imidazole-4-carboxamide  (cytosol)
   Genes: 1121102.3.1335_6.peg

5. histidinol dehydrogenase (HISTD), EC 1.1.1.23
   H2O + L-Histidinol + 2 NAD+ → 3 H+ + L-histidine + 2 NADH  (cytosol)
   Genes: 1121102.3.1185_15.peg

6. L-histidinol:NAD+ oxidoreductase (HISTDOX)
   L-Histidinol + NAD+ ⇌ H+ + L-Histidinal + NADH  (cytosol)
   Genes: g.29563.CDS.1035 or g.29563.CDS.1035

7. L-histidinal:NAD+ oxidoreductase (HISTLOX)
   H2O + L-Histidinal + NAD+ → 2 H+ + L-histidine + NADH  (cytosol)
   Genes: g.29563.CDS.1035 or g.29563.CDS.1035

8. Histidinol-phosphate aminotransferase (EC 2.6.1.9) (HSTPTr)
   2-Oxoglutarate + L-Histidinol phosphate ⇌ L-glutamate + 3-(Imidazol-4-yl)-2-oxopropyl phosphate  (cytosol)
   Genes: 1121102.3.359_9.peg

9. imidazoleglycerol-phosphate dehydratase (IGPDH), EC 4.2.1.19
   D-erythro-1-(Imidazol-4-yl)glycerol 3-phosphate → H2O + 3-(Imidazol-4-yl)-2-oxopropyl phosphate  (cytosol)
   Genes: 1121102.3.827_8.peg

10. Imidazolonepropionase (IZPN), EC 3.5.2.7
   4-Imidazolone-5-propanoate + H2O → N-Formimidoyl-L-glutamate + H+  (cytosol)
   Genes: g.29563.CDS.987

11. formimidoylglutamase (FGLU), EC 3.5.3.8
   N-Formimidoyl-L-glutamate + H2O + H+ → Formamide + L-glutamate  (cytosol)
   Genes: g.29563.CDS.1664

Genes: 1121102.3.1369_1.peg, 1121102.3.653_3.peg, g.29563.CDS.1664, 1121102.3.1185_15.peg, g.29563.CDS.1035, 1121102.3.359_9.peg, 1121102.3.827_8.peg, g.29563.CDS.987, 1121102.3.483_5_4.peg, 1121102.3.1335_6.peg